AGORA2 Lactobacillus paracasei T71499: Glyoxylate and dicarboxylate metabolism
Organism: Lactobacillus paracasei T71499
10 reactions and 11 genes.
Reactions are grouped by the subsystem they have in other AGORA2 strains.

- glycolaldehyde + H2O + NAD+ -> glycolate + 2 H+ + NADH in the cytoplasm. Glycolaldehyde Dehydrogenase (EC 1.2.1.21), encoded by LCAT71499_RS02465. Rhea 20004; KEGG R01333; MetaNetX MNXR100060.
- CO2 + glycolaldehyde -> H+ + 3-hydroxypyruvate in the cytoplasm. Glycoaldehyde:CO2 ligase (EC 4.1.1.40), encoded by LCAT71499_RS08015 or LCAT71499_RS08010 or WP_003565067.1. MetaNetX MNXR3013.
- 3-hydroxypyruvate <-> 2-Hydroxy-3-oxopropanoate in the cytoplasm. hydroxypyruvate isomerase (EC 5.3.1.22), encoded by WP_003573960.1. MetaNetX MNXR3014.
- 2-Hydroxy-3-oxopropanoate + H+ + NADH -> D-glycerate + NAD+ in the cytoplasm. tartronate semialdehyde reductase irreversible, encoded by LCAT71499_RS12570 or LCAT71499_RS12570.
- ATP + D-glycerate -> D-Glycerate 2-phosphate + ADP + H+ in the cytoplasm. Glycerate Kinase (EC 2.7.1.165, 2.7.1.31), encoded by WP_003587298.1 or LCAT71499_RS10765. KEGG R08572; MetaNetX MNXR100329.
- 2-Hydroxy-3-oxopropanoate + H+ + NADPH <-> D-glycerate + NADP+ in the cytoplasm. tartronate semialdehyde reductase, NADP (EC 1.1.1.60), encoded by LCAT71499_RS12570 or LCAT71499_RS12570. MetaNetX MNXR6034.
- glyoxylate + H2O + NAD+ -> 2 H+ + NADH + oxalate(2-) in the cytoplasm. Glyoxylate Oxidase, encoded by WP_003591816.1. MetaNetX MNXR100304.
- glyoxylate + H+ + NADH -> glycolate + NAD+ in the cytoplasm. Glycolate dehydrogenase (NAD) (EC 1.1.1.26), encoded by (LCAT71499_RS11965 and LCAT71499_RS11965) or LCAT71499_RS11965. MetaNetX MNXR2759.
- glyoxylate + H+ + NADPH -> glycolate + NADP+ in the cytoplasm. Glycolate Dehydrogenase (NADP) (EC 1.1.1.79), encoded by LCAT71499_RS11965 and LCAT71499_RS11965. Rhea 10995; KEGG R00465; MetaNetX MNXR100332.
- 2-phosphonatoglycolate(3-) + H2O -> glycolate + phosphate in the cytoplasm. Phosphoglycolate Phosphatase (EC 3.1.3.18), encoded by LCAT71499_RS10135. MetaNetX MNXR4193.